AGORA 1.03 Alistipes onderdonkii DSM 19147: ROS detoxification
Organism: Alistipes onderdonkii DSM 19147
3 reactions and 5 genes.

1. Superoxide Dismutase (SPODM), EC 1.15.1.1
   2 H+ + 2 superoxide -> Hydrogen peroxide + O2  (cytosol)
   Genes: g.29550.CDS.2380

2. hydrogen peroxide reductase (thioredoxin) (THIORDXi), EC 1.11.1.15, 1.11.1.16
   Hydrogen peroxide + Reduced thioredoxin -> 2 H2O + Oxidized thioredoxin  (cytosol)
   Genes: g.29550.CDS.0 or g.29550.CDS.3148 or g.29550.CDS.1940

3. Hydrogen-Peroxide:Hydrogen-Peroxide Oxidoreductase Ec:1.11.1.6 (r0010)
   2 Hydrogen peroxide -> 2 H2O + O2  (cytosol)
   Genes: g.29550.CDS.2912 or g.29550.CDS.2912